YT_bin_42_pep (JianfengLiu1/Biohydrogen_GEMs_iMeta): Amino Acid Metabolism
Organism: an organism or community that the file does not name
18 reactions and 5 genes.
The model file names no subsystems; reactions are grouped by the subsystem or pathway that their identifiers have in BiGG, VMH, KEGG or MetaCyc, so a group may be only a fragment of its pathway.

1. O3-Acetyl-L-serine acetate-lyase (adding hydrogen sulfide)
   O-Acetyl-L-serine + Reduced thioredoxin + Thiosulfate -> Acetate + L-Cysteine + Sulfite + Oxidized thioredoxin + H+  (cytosol)

2. Aminopeptidase
   Gly asn L + H2O <-> L-Asparagine + Glycine  (cytosol)
   Genes: YT_bin_42_GM000988

3. Aminopeptidase
   Gly asp L + H2O <-> L-Aspartate + Glycine  (cytosol)
   Genes: YT_bin_42_GM000988

4. Aminopeptidase
   Ala L asp L + H2O <-> L-Alanine + L-Aspartate  (cytosol)
   Genes: YT_bin_42_GM000988

5. Aminopeptidase
   H2O + H+ + Met L ala L C8H16N2O3S <-> L-Alanine + L-Methionine  (cytosol)
   Genes: YT_bin_42_GM000988

6. Aminopeptidase
   Ala L glu L + H2O <-> L-Alanine + L-Glutamate  (cytosol)
   Genes: YT_bin_42_GM000988

7. Aminopeptidase
   Gly glu L + H2O <-> L-Glutamate + Glycine  (cytosol)
   Genes: YT_bin_42_GM000988

8. Ornithine transacetylase, EC 2.3.1.35
   N2-Acetyl-L-ornithine + L-Glutamate <-> N-Acetyl-L-glutamate + Ornithine  (cytosol)

9. Aminopeptidase
   Gly pro L C7H12N2O3 + H2O -> Glycine + H+ + L-Proline  (cytosol)
   Genes: YT_bin_42_GM000988

10. Proline oxidase (L-proline, NADP), EC 1.5.1.2
   Nicotinamide adenine dinucleotide phosphate + L-Proline -> 1-Pyrroline-5-carboxylate + 2 H+ + Nicotinamide adenine dinucleotide phosphate - reduced  (cytosol)
   Genes: YT_bin_42_GM001468

11. Aminopeptidase
   H2O + Proline-histidine-glutamine tripeptide -> L-Glutamate + L-Histidine + L-Proline  (cytosol)
   Genes: YT_bin_42_GM000988

12. Aminopeptidase
   H2O + Serine-glutamine-glycine tripeptide -> L-Glutamate + Glycine + L-Serine  (cytosol)
   Genes: YT_bin_42_GM000988

13. 5-methyltetrahydropteroyltriglutamate methyltransferase
   S-Adenosyl-L-homocysteine + H+ + 5 Methyltetrahydropteroyltri L glutamate C25H36N8O12 <-> S-Adenosyl-L-methionine + Tetrahydropteroyltri L glutamate C24H34N8O12  (cytosol)

14. Pyridoxal-5-phosphate synthase
   Glyceraldehyde 3-phosphate + L-Glutamine + Alpha-D-Ribose 5-phosphate -> L-Glutamate + 3 H2O + H+ + Phosphate + Pyridoxal 5'-phosphate  (cytosol)
   Genes: YT_bin_42_GM001165 or (YT_bin_42_GM001165 and YT_bin_42_GM001166)

15. Pyridoxal-5-phosphate synthase
   Glyceraldehyde 3-phosphate + L-Glutamine + D-Ribulose 5-phosphate -> L-Glutamate + 3 H2O + H+ + Phosphate + Pyridoxal 5'-phosphate  (cytosol)
   Genes: YT_bin_42_GM001165

16. PUTA3, EC 1.2.1.88, 1.5.1.12
   L-Glutamate 5-semialdehyde + H2O + Nicotinamide adenine dinucleotide -> L-Glutamate + 2 H+ + Nicotinamide adenine dinucleotide - reduced  (cytosol)
   Genes: YT_bin_42_GM001468

17. Phosphoserine:homoserine phosphotransferase
   L-Homoserine + O-Phospho-L-serine -> O-Phospho-L-homoserine + L-Serine  (cytosol)

18. Threonine synthase
   H2O + O-Phospho-L-homoserine -> Phosphate + L-Threonine  (cytosol)
   Genes: YT_bin_42_GM000617

Genes: YT_bin_42_GM000988, YT_bin_42_GM001165, YT_bin_42_GM001166, YT_bin_42_GM001468, YT_bin_42_GM000617